Ubiquinone and other terpenoid-quinone biosynthesis in Lactobacillus acidophilus (strain 30SC)
Subsystem of Path2Models BMID000000140776, a genome-scale metabolic model of Lactobacillus acidophilus (strain 30SC). It holds 1 reaction.
The model assigns no subsystems; reactions are grouped by the KEGG pathway of their KEGG reaction, so a group may be only a fragment of its pathway. Arrows are two-way because the pipeline did not curate directions.

1. L-tyrosine:2-oxoglutarate aminotransferase, EC 2.6.1.1, 2.6.1.5, 2.6.1.57, 2.6.1.9
   2-oxoglutarate + L-tyrosine zwitterion ⇌ 3-(4-hydroxyphenyl)pyruvate + L-glutamate  (intracellular)
   KEGG R00734